Reactions with no subsystem in Pelagibacterium halotolerans B2 (part 2 of 2)
Subsystem of KBase model GCF_000230555.1, a genome-scale metabolic model of Pelagibacterium halotolerans B2. It holds 192 reactions and 194 genes.

- NADH + H+ + 6-methyl-trans-oct-2-enoyl-ACP => NAD + 6-methyl-octanoyl-ACP in the cytosol. 6-methyl-trans-oct-2-enoyl-ACP:NAD+ oxidoreductase (A-specific) (EC 1.3.1.0), encoded by KKY_RS02790.
- Malonyl-acyl-carrierprotein- + 6-methyl-octanoyl-ACP => CO2 + ACP + 8-methyl-3-oxo-decanoyl-ACP in the cytosol. 6-methyl-octanoyl-ACP:malonyl-[acyl-carrier-protein] C-acyltransferase (decarboxylating) (EC 2.3.1.0), encoded by KKY_RS05455 and KKY_RS04895 and KKY_RS08920.
- NADPH + H+ + 8-methyl-3-oxo-decanoyl-ACP <=> NADP + 8-methyl-3-hydroxy-decanoyl-ACP in the cytosol. 8-methyl-3-oxo-decanoyl-ACP:NADP+ oxidoreductase (EC 1.1.1.0), encoded by KKY_RS04885 and KKY_RS12200 and KKY_RS04965 and KKY_RS05915 and KKY_RS12500 and KKY_RS07855 and KKY_RS11525 and KKY_RS09585 and KKY_RS19275 and KKY_RS18775 and KKY_RS18215 and KKY_RS18730.
- 8-methyl-3-hydroxy-decanoyl-ACP => H2O + 8-methyl-trans-dec-2-enoyl-ACP in the cytosol. 8-methyl-3-hydroxy-decanoyl-ACP hydro-lyase (EC 4.2.1.0), no gene assigned.
- NADH + H+ + 8-methyl-trans-dec-2-enoyl-ACP => NAD + 8-methyl-decanoyl-ACP in the cytosol. 8-methyl-trans-dec-2-enoyl-ACP:NAD+ oxidoreductase (A-specific) (EC 1.3.1.0), encoded by KKY_RS02790.
- Malonyl-acyl-carrierprotein- + 8-methyl-decanoyl-ACP => CO2 + ACP + 10-methyl-3-oxo-dodecanoyl-ACP in the cytosol. 8-methyl-decanoyl-ACP:malonyl-[acyl-carrier-protein] C-acyltransferase (decarboxylating) (EC 2.3.1.0), encoded by KKY_RS05455 and KKY_RS04895 and KKY_RS08920.
- NADPH + H+ + 10-methyl-3-oxo-dodecanoyl-ACP <=> NADP + 10-methyl-3-hydroxy-dodecanoyl-ACP in the cytosol. 10-methyl-3-oxo-dodecanoyl-ACP:NADP+ oxidoreductase (EC 1.1.1.0), encoded by KKY_RS04885 and KKY_RS12200 and KKY_RS05915 and KKY_RS04965 and KKY_RS12500 and KKY_RS09585 and KKY_RS19275 and KKY_RS11525 and KKY_RS07855 and KKY_RS18775 and KKY_RS18215 and KKY_RS18730.
- 10-methyl-3-hydroxy-dodecanoyl-ACP => H2O + 10-methyl-trans-dodec-2-enoyl-ACP in the cytosol. 10-methyl-3-hydroxy-dodecanoyl-ACP hydro-lyase (EC 4.2.1.0), no gene assigned.
- NADH + H+ + 10-methyl-trans-dodec-2-enoyl-ACP => NAD + 10-methyl-dodecanoyl-ACP in the cytosol. 10-methyl-trans-dodec-2-enoyl-ACP:NAD+ oxidoreductase (A-specific) (EC 1.3.1.0), encoded by KKY_RS02790.
- Malonyl-acyl-carrierprotein- + 10-methyl-dodecanoyl-ACP => CO2 + ACP + 12-methyl-3-oxo-tetra-decanoyl-ACP in the cytosol. 10-methyl-dodecanoyl-ACP:malonyl-[acyl-carrier-protein] C-acyltransferase (decarboxylating) (EC 2.3.1.0), encoded by KKY_RS05455 and KKY_RS04895 and KKY_RS08920.
- NADPH + H+ + 12-methyl-3-oxo-tetra-decanoyl-ACP <=> NADP + 12-methyl-3-hydroxy-tetra-decanoyl-ACP in the cytosol. 12-methyl-3-oxo-tetra-decanoyl-ACP:NADP+ oxidoreductase (EC 1.1.1.0), encoded by KKY_RS04885 and KKY_RS12200 and KKY_RS05915 and KKY_RS04965 and KKY_RS12500 and KKY_RS09585 and KKY_RS19275 and KKY_RS11525 and KKY_RS07855 and KKY_RS18775 and KKY_RS18215 and KKY_RS18730.
- 12-methyl-3-hydroxy-tetra-decanoyl-ACP => H2O + 12-methyl-trans-tetra-dec-2-enoyl-ACP in the cytosol. 12-methyl-3-hydroxy-tetra-decanoyl-ACP hydro-lyase (EC 4.2.1.0), no gene assigned.
- NADH + H+ + 12-methyl-trans-tetra-dec-2-enoyl-ACP => NAD + 12-methyl-tetra-decanoyl-ACP in the cytosol. 12-methyl-trans-tetra-dec-2-enoyl-ACP:NAD+ oxidoreductase (A-specific) (EC 1.3.1.0), encoded by KKY_RS02790.
- Malonyl-acyl-carrierprotein- + 12-methyl-tetra-decanoyl-ACP => CO2 + ACP + 14-methyl-3-oxo-hexa-decanoyl-ACP in the cytosol. 12-methyl-tetra-decanoyl-ACP:malonyl-[acyl-carrier-protein] C-acyltransferase (decarboxylating) (EC 2.3.1.0), encoded by KKY_RS05455 and KKY_RS08920 and KKY_RS04895.
- NADPH + H+ + 14-methyl-3-oxo-hexa-decanoyl-ACP <=> NADP + 14-methyl-3-hydroxy-hexa-decanoyl-ACP in the cytosol. 14-methyl-3-oxo-hexa-decanoyl-ACP:NADP+ oxidoreductase (EC 1.1.1.0), encoded by KKY_RS04885 and KKY_RS12200 and KKY_RS04965 and KKY_RS05915 and KKY_RS12500 and KKY_RS07855 and KKY_RS11525 and KKY_RS09585 and KKY_RS19275 and KKY_RS18775 and KKY_RS18215 and KKY_RS18730.
- 14-methyl-3-hydroxy-hexa-decanoyl-ACP => H2O + 14-methyl-trans-hexa-dec-2-enoyl-ACP in the cytosol. 14-methyl-3-hydroxy-hexa-decanoyl-ACP hydro-lyase (EC 4.2.1.0), no gene assigned.
- NADH + H+ + 14-methyl-trans-hexa-dec-2-enoyl-ACP => NAD + 14-methyl-hexa-decanoyl-ACP in the cytosol. 14-methyl-trans-hexa-dec-2-enoyl-ACP:NAD+ oxidoreductase (A-specific) (EC 1.3.1.0), encoded by KKY_RS02790.
- Citrate <=> Isocitrate in the cytosol. citrate hydroxymutase (EC 4.2.1.3), encoded by KKY_RS16055.
- H2O + Cyanate => Carbamate in the cytosol. carbamate hydro-lyase (EC 4.2.1.104), encoded by KKY_RS11625.
- => DNA replication in the cytosol. DNA replication, encoded by KKY_RS13845 and KKY_RS15510 and KKY_RS07055 and KKY_RS16650 and KKY_RS16640 and KKY_RS07385 and KKY_RS02495 and KKY_RS09550 and KKY_RS19525 and KKY_RS09620 and KKY_RS05340 and KKY_RS07155 and KKY_RS07150 and KKY_RS00240 and KKY_RS15285 and KKY_RS06425 and KKY_RS07775 and KKY_RS16655 and KKY_RS07010 and KKY_RS07675 and KKY_RS16180 and KKY_RS10215.
- H2O + gly-asp-L <=> Glycine + L-Aspartate in the cytosol. aminopeptidase (EC 3.4.13.18), encoded by (KKY_RS06970 and KKY_RS08750) or KKY_RS04955 or KKY_RS17785 or KKY_RS00215.
- H2O + Gly-Phe <=> Glycine + L-Phenylalanine in the cytosol. Gly-Phe aminopeptidase (EC 3.4.11.2), encoded by (KKY_RS06970 and KKY_RS08750) or KKY_RS04955 or KKY_RS17785 or KKY_RS00215.
- H2O + L-alanylglycine <=> Glycine + L-Alanine in the cytosol. aminopeptidase (EC 3.4.13.18), encoded by (KKY_RS06970 and KKY_RS08750) or KKY_RS04955 or KKY_RS17785 or KKY_RS00215.
- H2O + Gly-Tyr <=> Glycine + L-Tyrosine in the cytosol. Gly-Try aminopeptidase (EC 3.4.11.2), encoded by (KKY_RS06970 and KKY_RS08750) or KKY_RS04955 or KKY_RS17785 or KKY_RS00215.
- H2O + Gly-Gln <=> Glycine + L-Glutamine in the cytosol. aminopeptidase (EC 3.4.13.18), encoded by (KKY_RS06970 and KKY_RS08750) or KKY_RS04955 or KKY_RS17785 or KKY_RS00215.
- H2O + Gly-Cys <=> Glycine + L-Cysteine in the cytosol. Gly-Cys aminopeptidase (EC 3.4.11.2), encoded by (KKY_RS06970 and KKY_RS08750) or KKY_RS04955 or KKY_RS17785 or KKY_RS00215.
- H2O + gly-glu-L <=> L-Glutamate + Glycine in the cytosol. methionyl aminopeptidase, encoded by (KKY_RS06970 and KKY_RS08750) or KKY_RS04955 or KKY_RS17785 or KKY_RS00215.
- ATP + L-Glutamate + 10-Formyltetrahydrofolate => ADP + Phosphate + H+ + 10-Formyl-THF-L-glutamate in the cytosol. 10-Formyltetrahydrofolate:L-glutamate ligase (ADP-forming) (EC 6.3.2.12, 6.3.2.17), encoded by KKY_RS17030.
- H2O + ala-L-glu-L <=> L-Glutamate + L-Alanine in the cytosol. methionyl aminopeptidase, encoded by (KKY_RS06970 and KKY_RS08750) or KKY_RS04955 or KKY_RS17785 or KKY_RS00215.
- 2-Oxoglutarate + 4-Hydroxy-L-glutamate <=> L-Glutamate + 4-Hydroxy-2-oxoglutarate in the cytosol. 4-Hydroxy-L-glutamate:2-oxoglutarate aminotransferase (EC 2.6.1.23), encoded by KKY_RS07500 and KKY_RS14690 and KKY_RS18530 and KKY_RS10330 and KKY_RS05575 and KKY_RS02060 and KKY_RS11175.
- L-Glutamate + H+ + L-3-Cyanoalanine => H2O + CO2 + gamma-Glutamyl-3-aminopropiononitrile in the cytosol. gamma-glutamyltranspeptidase family protein (EC 2.3.2.2), encoded by KKY_RS11560 and KKY_RS18340 and KKY_RS04495.
- H2O + ala-L-Thr-L <=> L-Alanine + L-Threonine in the cytosol. methionyl aminopeptidase, encoded by (KKY_RS06970 and KKY_RS08750) or KKY_RS04955 or KKY_RS17785 or KKY_RS00215.
- H2O + Ala-Gln <=> L-Alanine + L-Glutamine in the cytosol. aminopeptidase (EC 3.4.13.18), encoded by (KKY_RS06970 and KKY_RS08750) or KKY_RS04955 or KKY_RS17785 or KKY_RS00215.
- H2O + ala-L-asp-L <=> L-Alanine + L-Aspartate in the cytosol. aminopeptidase (EC 3.4.13.18), encoded by (KKY_RS06970 and KKY_RS08750) or KKY_RS04955 or KKY_RS17785 or KKY_RS00215.
- H2O + Ala-His <=> L-Alanine + L-Histidine in the cytosol. aminopeptidase (EC 3.4.13.18), encoded by (KKY_RS06970 and KKY_RS08750) or KKY_RS04955 or KKY_RS17785 or KKY_RS00215.
- H2O + H+ + met-L-ala-L <=> L-Alanine + L-Methionine in the cytosol. methionyl aminopeptidase, encoded by (KKY_RS06970 and KKY_RS08750) or KKY_RS04955 or KKY_RS17785 or KKY_RS00215.
- H2O + Gly-Met <=> Glycine + L-Methionine in the cytosol. aminopeptidase (EC 3.4.13.18), encoded by (KKY_RS06970 and KKY_RS08750) or KKY_RS04955 or KKY_RS17785 or KKY_RS00215.
- H2O + Gly-Leu <=> Glycine + L-Leucine in the cytosol. Gly-Leu aminopeptidase (EC 3.4.11.2), encoded by (KKY_RS06970 and KKY_RS08750) or KKY_RS04955 or KKY_RS17785 or KKY_RS00215.
- H2O + gly-asn-L <=> Glycine + L-Asparagine in the cytosol. methionyl aminopeptidase, encoded by (KKY_RS06970 and KKY_RS08750) or KKY_RS04955 or KKY_RS17785 or KKY_RS00215.
- NAD + TTP <=> NADP + H+ + dTDP in the cytosol. NAD kinase (dTTP) (EC 2.7.1.23), encoded by KKY_RS08485.
- H2O + gly-pro-L => Glycine + L-Proline in the cytosol. methionyl aminopeptidase, encoded by (KKY_RS06970 and KKY_RS08750) or KKY_RS04955 or KKY_RS17785 or KKY_RS00215.
- O2 + 2 2-Methylbutyryl-CoA => 2 H2O + 2 Tiglyl-CoA in the cytosol. (S)-2-methylbutanoyl-CoA:oxygen 2,3-oxidoreductase (EC 1.3.99.2), encoded by KKY_RS12290.
- ATP + CoA + fa4 => PPi + AMP + fa4coa in the cytosol. FACOAL150(anteiso) (EC 6.2.1.3), encoded by KKY_RS00745 and KKY_RS12295 and KKY_RS13035.
- ATP + H2CO3 + AIR => ADP + Phosphate + H+ + 5'-Phosphoribosyl-4-carboxy-5-aminoimidazole in the cytosol. NCAIR synthetase and NCAIR mutase, encoded by KKY_RS12155 and KKY_RS12150.
- NADH + H+ + 14-methyl-trans-pentadec-2-enoyl-ACP => NAD + 14-methyl-pentadecanoyl-ACP in the cytosol. 14-methyl-trans-pentadec-2-enoyl-ACP:NAD+ oxidoreductase (A-specific) (EC 1.3.1.0), encoded by KKY_RS02790.
- Acetyl-CoA + Carboxybiotin-carboxyl-carrier protein => Malonyl-CoA + Holo-[carboxylase] in the cytosol. Acetyl-CoA:carbon-dioxide ligase (ADP-forming) (EC 6.4.1.2), encoded by KKY_RS14195.
- NADH + H+ + 10-methyl-trans-undec-2-enoyl-ACP => NAD + 10-methyl-undecanoyl-ACP in the cytosol. 10-methyl-trans-undec-2-enoyl-ACP:NAD+ oxidoreductase (A-specific) (EC 1.3.1.0), encoded by KKY_RS02790.
- Malonyl-acyl-carrierprotein- + 10-methyl-undecanoyl-ACP => CO2 + ACP + 12-methyl-3-oxo-tridecanoyl-ACP in the cytosol. 10-methyl-undecanoyl-ACP:malonyl-[acyl-carrier-protein] C-acyltransferase (decarboxylating) (EC 2.3.1.0), encoded by KKY_RS04895 and KKY_RS05455 and KKY_RS08920.
- NADPH + H+ + 12-methyl-3-oxo-tridecanoyl-ACP <=> NADP + 12-methyl-3-hydroxy-tridecanoyl-ACP in the cytosol. 12-methyl-3-oxo-tridecanoyl-ACP:NADP+ oxidoreductase (EC 1.1.1.0), encoded by KKY_RS04885 and KKY_RS12200 and KKY_RS05915 and KKY_RS04965 and KKY_RS12500 and KKY_RS09585 and KKY_RS19275 and KKY_RS11525 and KKY_RS07855 and KKY_RS18775 and KKY_RS18215 and KKY_RS18730.
- NADH + H+ + 6-methyl-trans-hept-2-enoyl-ACP => NAD + 6-methyl-heptanoyl-ACP in the cytosol. 6-methyl-trans-hept-2-enoyl-ACP:NAD+ oxidoreductase (A-specific) (EC 1.3.1.0), encoded by KKY_RS02790.
- Malonyl-acyl-carrierprotein- + 6-methyl-heptanoyl-ACP => CO2 + ACP + 8-methyl-3-oxo-nonanoyl-ACP in the cytosol. 6-methyl-heptanoyl-ACP:malonyl-[acyl-carrier-protein] C-acyltransferase (decarboxylating) (EC 2.3.1.0), encoded by KKY_RS04895 and KKY_RS05455 and KKY_RS08920.
- NADPH + H+ + 8-methyl-3-oxo-nonanoyl-ACP <=> NADP + 8-methyl-3-hydroxy-nonanoyl-ACP in the cytosol. 8-methyl-3-oxo-nonanoyl-ACP:NADP+ oxidoreductase (EC 1.1.1.0), encoded by KKY_RS04885 and KKY_RS12200 and KKY_RS05915 and KKY_RS04965 and KKY_RS12500 and KKY_RS09585 and KKY_RS19275 and KKY_RS07855 and KKY_RS11525 and KKY_RS18775 and KKY_RS18215 and KKY_RS18730.
- H+ + dATP + GMP <=> GDP + dADP in the cytosol. guanylate kinase (GMP:dATP), encoded by KKY_RS04910.
- => RNA transcription in the cytosol. RNA transcription, encoded by KKY_RS08135 and KKY_RS05325 and KKY_RS08140 and KKY_RS07980 and KKY_RS00360 and KKY_RS10685 and KKY_RS15985 and KKY_RS17325 and KKY_RS10210.
- O2 + 4 H+ + 4 Cytochrome c2+ <=> 2 H2O + 4 Cytochrome c3+ in the cytosol. Ferrocytochrome-c:oxygen oxidoreductase (EC 1.7.2.1, 1.9.3.1), encoded by (KKY_RS08350 and KKY_RS02360) or (KKY_RS02365 and KKY_RS08355) or (KKY_RS02380 and KKY_RS08355).
- H2O + NAD + Aminoacetaldehyde => NADH + Glycine + 2 H+ in the cytosol. aldehyde dehydrogenase (aminoacetaldehyde, NAD), encoded by KKY_RS12400 and KKY_RS00125.
- H2O + Ala-Leu => L-Alanine + L-Leucine in the cytosol. aminopeptidase (EC 3.4.13.18), encoded by (KKY_RS06970 and KKY_RS08750) or KKY_RS04955 or KKY_RS17785 or KKY_RS00215.
- ATP + CoA + fa12 => PPi + AMP + fa12coa in the cytosol. FACOAL170(anteiso) (EC 6.2.1.3), encoded by KKY_RS00745 and KKY_RS12295 and KKY_RS13035.
- O2 + 2-Octaprenyl-6-methoxyphenol => H2O + 2-Octaprenyl-6-methoxy-1,4-benzoquinone in the cytosol. 2-octaprenyl-6-methoxyphenol hydroxylase, encoded by KKY_RS06795.
- => Protein biosynthesis in the cytosol. Protein biosynthesis, encoded by KKY_RS16170 and KKY_RS11900 and KKY_RS08090 and KKY_RS08025 and KKY_RS08120 and KKY_RS02600 and KKY_RS08045 and KKY_RS15400 and KKY_RS08940 and KKY_RS07990 and KKY_RS12080 and KKY_RS08035 and KKY_RS05545 and KKY_RS07165 and KKY_RS14260 and KKY_RS08060 and KKY_RS08070 and KKY_RS08510 and KKY_RS02640 and KKY_RS12245 and KKY_RS18100 and KKY_RS05550 and KKY_RS08055 and KKY_RS16790 and KKY_RS08105 and KKY_RS06500 and KKY_RS08095 and KKY_RS04860 and KKY_RS07700 and KKY_RS06430 and KKY_RS04850 and KKY_RS00365 and KKY_RS07655 and KKY_RS08050 and KKY_RS07125 and KKY_RS07790 and KKY_RS16535 and KKY_RS02245 and KKY_RS15980 and KKY_RS08075 and KKY_RS18090 and KKY_RS12160 and KKY_RS08010 and KKY_RS06885 and KKY_RS08125 and KKY_RS08155 and KKY_RS08020 and KKY_RS08085 and KKY_RS14800 and KKY_RS04855 and KKY_RS08015 and KKY_RS08100 and KKY_RS07975 and KKY_RS18105 and KKY_RS07740 and KKY_RS08005 and KKY_RS08150 and KKY_RS08030 and KKY_RS15405 and KKY_RS00270 and KKY_RS08145 and KKY_RS07445 and KKY_RS08885 and KKY_RS02165 and KKY_RS04275 and KKY_RS16660 and KKY_RS18110 and KKY_RS08080 and KKY_RS07730 and KKY_RS08065 and KKY_RS08040 and KKY_RS15995 and KKY_RS07985 and KKY_RS07205.
- ALCTT <=> 2-Oxo-3-hydroxyisovalerate in the cytosol. 2-Acetolactate methylmutase (EC 5.4.99.3), encoded by KKY_RS09350.
- hexadecanoyl-acp + Malonyl-acyl-carrierprotein- => CO2 + ACP + 3-Oxooctodecanoyl-ACP in the cytosol. 3-Oxooctodecanoyl-ACP:malonyl-[acyl-carrier-protein] C-acyltransferase (decarboxylating) (EC 2.3.1.0), encoded by KKY_RS05455 and KKY_RS08920 and KKY_RS04895.
- NADPH + H+ + 3-Oxooctodecanoyl-ACP <=> NADP + 3-Hydroxyoctodecanoyl-ACP in the cytosol. 3-Hydroxyoctodecanoyl-ACP:NADP+ oxidoreductase (EC 1.1.1.0), encoded by KKY_RS04885 and KKY_RS12200 and KKY_RS04965 and KKY_RS05915 and KKY_RS12500 and KKY_RS07855 and KKY_RS11525 and KKY_RS19275 and KKY_RS09585 and KKY_RS18775 and KKY_RS18215 and KKY_RS18730.
- H2O + 5-Hydroxyisourate => CO2 + H+ + (R)-Allantoin in the cytosol. rxn04132, no gene assigned.
- ATP + DKH <=> ADP + H+ + DKHP in the cytosol. ATP:5-dehydro-2-deoxy-D-gluconate 6-phosphotransferase, encoded by KKY_RS01305 and KKY_RS01320.
- ATP + CoA + fa1 => PPi + AMP + fa1coa in the cytosol. FACOAL140(ISO) (EC 6.2.1.3), encoded by KKY_RS00745 and KKY_RS12295 and KKY_RS13035.
- H2O + alpha-Methyl-D-glucoside <=> D-Glucose + Methanol in the cytosol. beta-glucosidase (methyl-alpha-D-glucoside) (EC 3.2.1.21), encoded by KKY_RS02075 and KKY_RS05985.
- D-Glucose <=> D-Fructose in the cytosol. D-glucose aldose-ketose-isomerase (EC 5.3.1.5), encoded by KKY_RS16500.
- ATP + D-Fructose <=> ADP + H+ + D-fructose-6-phosphate in the cytosol. ATP:D-fructose 6-phosphotransferase (EC 2.7.1.1, 2.7.1.4), encoded by KKY_RS16335 and KKY_RS13350.
- D-glucose-6-phosphate <=> D-fructose-6-phosphate in the cytosol. D-glucose-6-phosphate aldose-ketose-isomerase (EC 5.3.1.9), encoded by KKY_RS17600 and KKY_RS06975.
- H2O + beta-Methylglucoside <=> D-Glucose + Methanol in the cytosol. beta-glucosidase (EC 3.2.1.21), encoded by KKY_RS02075 and KKY_RS05985.
- Pyrroloquinoline-quinone + Methanol => Formaldehyde + PQQH2 in the cytosol. rxn00847 (EC 1.1.99.8), encoded by KKY_RS05725 and KKY_RS00970.
- NADH + H+ + 4-methyl-trans-pent-2-enoyl-ACP => NAD + 4-methyl-pentanoyl-ACP in the cytosol. 4-methyl-trans-pent-2-enoyl-ACP:NAD+ oxidoreductase (A-specific) (EC 1.3.1.0), encoded by KKY_RS02790.
- Malonyl-acyl-carrierprotein- + 4-methyl-pentanoyl-ACP => CO2 + ACP + 6-methyl-3-oxo-heptanoyl-ACP in the cytosol. 4-methyl-pentanoyl-ACP:malonyl-[acyl-carrier-protein] C-acyltransferase (decarboxylating) (EC 2.3.1.0), encoded by KKY_RS05455 and KKY_RS08920 and KKY_RS04895.
- NADPH + H+ + 6-methyl-3-oxo-heptanoyl-ACP <=> NADP + 6-methyl-3-hydroxy-heptanoyl-ACP in the cytosol. 6-methyl-3-oxo-heptanoyl-ACP:NADP+ oxidoreductase (EC 1.1.1.0), encoded by KKY_RS04885 and KKY_RS12200 and KKY_RS04965 and KKY_RS05915 and KKY_RS12500 and KKY_RS07855 and KKY_RS11525 and KKY_RS09585 and KKY_RS19275 and KKY_RS18775 and KKY_RS18215 and KKY_RS18730.
- NADH + H+ + 12-methyl-trans-tridec-2-enoyl-ACP => NAD + 12-methyl-tridecanoyl-ACP in the cytosol. 12-methyl-trans-tridec-2-enoyl-ACP:NAD+ oxidoreductase (A-specific) (EC 1.3.1.0), encoded by KKY_RS02790.
- Malonyl-acyl-carrierprotein- + 12-methyl-tridecanoyl-ACP => CO2 + ACP + 14-methyl-3-oxo-pentadecanoyl-ACP in the cytosol. 12-methyl-tridecanoyl-ACP:malonyl-[acyl-carrier-protein] C-acyltransferase (decarboxylating) (EC 2.3.1.0), encoded by KKY_RS05455 and KKY_RS08920 and KKY_RS04895.
- NADPH + H+ + 14-methyl-3-oxo-pentadecanoyl-ACP <=> NADP + 14-methyl-3-hydroxy-pentadecanoyl-ACP in the cytosol. 14-methyl-3-oxo-pentadecanoyl-ACP:NADP+ oxidoreductase (EC 1.1.1.0), encoded by KKY_RS04885 and KKY_RS12200 and KKY_RS05915 and KKY_RS04965 and KKY_RS12500 and KKY_RS09585 and KKY_RS19275 and KKY_RS07855 and KKY_RS11525 and KKY_RS18775 and KKY_RS18215 and KKY_RS18730.
- H2O + Glycerone-phosphate => Phosphate + Glycerone in the cytosol. Glycerone phosphate phosphohydrolase (alkaline optimum) (EC 3.1.3.1, 3.1.3.2), encoded by KKY_RS19550 and KKY_RS03310 and KKY_RS09545 and KKY_RS19665.
- H+ + Glycerol-3-phosphate + Palmitoyl-CoA => CoA + 1-hexadecanoyl-sn-glycerol 3-phosphate in the cytosol. glycerol-3-phosphate: acyl-coa acyltransferase (16:0) (EC 2.3.1.15), encoded by KKY_RS05450 and KKY_RS07765.
- Palmitoyl-CoA + 1-hexadecanoyl-sn-glycerol 3-phosphate => CoA + 1,2-dihexadecanoyl-sn-glycerol 3-phosphate in the cytosol. palmitoyl-1-acylglycerol-3-phosphate O-acyltransferase (EC 2.3.1.51), encoded by KKY_RS16565.
- 4a-Hydroxytetrahydrobiopterin <=> H2O + Dihydrobiopterin in the cytosol. 4a-hydroxytetrahydrobiopterin hydro-lyase (EC 4.2.1.96), encoded by KKY_RS15795.
- ATP + CoA + fa11 => PPi + AMP + fa11coa in the cytosol. FACOAL170(ISO) (EC 6.2.1.3), encoded by KKY_RS00745 and KKY_RS12295 and KKY_RS13035.
- ATP + CoA + fa3 => PPi + AMP + fa3coa in the cytosol. FACOAL150(ISO) (EC 6.2.1.3), encoded by KKY_RS00745 and KKY_RS12295 and KKY_RS13035.
- NAD + Dihydrolipoamide <=> NADH + H+ + Lipoamide in the cytosol. Dihydrolipoamide:NAD+ oxidoreductase (EC 1.8.1.4), encoded by KKY_RS15530 or KKY_RS06695.
- NADH + H+ + 8-methyl-trans-non-2-enoyl-ACP => NAD + 8-methyl-nonanoyl-ACP in the cytosol. 8-methyl-trans-non-2-enoyl-ACP:NAD+ oxidoreductase (A-specific) (EC 1.3.1.0), encoded by KKY_RS02790.
- Malonyl-acyl-carrierprotein- + 8-methyl-nonanoyl-ACP => CO2 + ACP + 10-methyl-3-oxo-undecanoyl-ACP in the cytosol. 8-methyl-nonanoyl-ACP:malonyl-[acyl-carrier-protein] C-acyltransferase (decarboxylating) (EC 2.3.1.0), encoded by KKY_RS05455 and KKY_RS08920 and KKY_RS04895.
- NADPH + H+ + 10-methyl-3-oxo-undecanoyl-ACP <=> NADP + 10-methyl-3-hydroxy-undecanoyl-ACP in the cytosol. 10-methyl-3-oxo-undecanoyl-ACP:NADP+ oxidoreductase (EC 1.1.1.0), encoded by KKY_RS04885 and KKY_RS12200 and KKY_RS04965 and KKY_RS05915 and KKY_RS12500 and KKY_RS07855 and KKY_RS11525 and KKY_RS09585 and KKY_RS19275 and KKY_RS18775 and KKY_RS18215 and KKY_RS18730.
- Phosphate + Glycogen <=> Glucose-1-phosphate + glycogen(n-1) in the cytosol. 1,4-alpha-glucan-branching enzyme, encoded by KKY_RS09930.
- H2O + 5-Hydroxyisourate => CO2 + H+ + Allantoin in the cytosol. rxn04133, no gene assigned.
- H2O + Cystathionine => NH3 + Pyruvate + Homocysteine in the cytosol. Cystathionine L-homocysteine-lyase (deaminating) (EC 4.4.1.8), encoded by KKY_RS06175.
- TPP + ALCTT <=> Pyruvate + 2-Hydroxyethyl-ThPP in the cytosol. 2-Acetolactate pyruvate-lyase (carboxylating) (EC 2.2.1.6), encoded by KKY_RS09385 and KKY_RS09390.
- Pyruvate + D-Arabinose => KDO in the cytosol. 3-deoxy-D-manno-octulosonate D-arabinose-lyase (pyruvate-forming) (EC 4.1.2.23), no gene assigned.
- 2-Oxobutyrate + 2-Hydroxyethyl-ThPP <=> TPP + 2-Aceto-2-hydroxybutanoate in the cytosol. (S)-2-Aceto-2-hydroxybutanoate pyruvate-lyase (carboxylating) (EC 2.2.1.6), encoded by KKY_RS09385 and KKY_RS09390.
- NADH + H+ + trans-Octodec-2-enoyl-ACP => NAD + Octodecanoyl-ACP in the cytosol. trans-Octodec-2-enoyl-ACP:NAD+ oxidoreductase (A-specific) (EC 1.3.1.0), encoded by KKY_RS02790.
- O2 + 2 Isobutyryl-CoA => 2 H2O + 2 Methacrylyl-CoA in the cytosol. 2-Methylpropanoyl-CoA:oxygen 2,3-oxidoreductase (EC 1.3.99.2), encoded by KKY_RS12290.
- H2O + Methanamine => NH3 + Formaldehyde + 2 H+ in the cytosol. Methylamine:(acceptor) oxidoreductase (deaminating) (EC 1.4.99.3), encoded by KKY_RS14305 or KKY_RS14320.
- Isopentenyldiphosphate + all-trans-Heptaprenyl diphosphate => PPi + H+ + Farnesylfarnesylgeraniol in the cytosol. rxn12008 (EC 2.5.1.-), no gene assigned.
- 2-Oxoglutarate + H+ + Isochorismate => CO2 + Pyruvate + SHCHC in the cytosol. menaquinone biosynthesis protein-related (EC 2.5.1.64, 4.1.1.71, 4.1.3.-), no gene assigned.
- H2O + trdox + Peptide-L-methionine <=> trdrd + Peptide-L-methionine (R)-S-oxide in the cytosol. peptide-methionine:thioredoxin-disulfide S-oxidoreductase (EC 1.8.4.12), encoded by KKY_RS00340 and KKY_RS02955.
- H2O2 + trdrd => 2 H2O + trdox in the cytosol. hydrogen peroxide reductase (thioredoxin) (EC 1.11.1.-), encoded by KKY_RS17040.
- H+ + 5-Methylthioadenosine + L-Homoserine => H2O + S-Adenosyl-L-methionine in the cytosol. S-Adenosyl-L-methionine hydrolase (EC 3.3.1.2), no gene assigned.
- S-Adenosyl-L-methionine + Putrescine => CO2 + 5-Methylthioadenosine + Spermidine in the cytosol. Spermidine synthase, no gene assigned.